KBase model GCF_001543285.1: Valine, leucine and isoleucine biosynthesis
Organism: Aerococcus viridans
5 reactions and 1 gene.
The model file names no subsystems; reactions are grouped by the subsystem or pathway that their identifiers have in BiGG, VMH, KEGG or MetaCyc, so a group may be only a fragment of its pathway.

- 2-Aceto-2-hydroxybutanoate <=> (R)-3-Hydroxy-3-methyl-2-oxopentanoate in the cytosol. (S)-2-Aceto-2-hydroxybutanoate:NADP+ oxidoreductase (isomerizing) (EC 1.1.1.86, 5.4.99.3), encoded by ilvC [AWM76_RS09950].
- NADP + 2,3-Dihydroxy-3-methylvalerate <=> NADPH + H+ + (R)-3-Hydroxy-3-methyl-2-oxopentanoate in the cytosol. (R)-2,3-Dihydroxy-3-methylpentanoate:NADP+ oxidoreductase (isomerizing) (EC 1.1.1.86), encoded by ilvC [AWM76_RS09950].
- NADP + 2,3-Dihydroxy-isovalerate <=> NADPH + H+ + 2-Oxo-3-hydroxyisovalerate in the cytosol. (R)-2,3-Dihydroxy-3-methylbutanoate:NADP+ oxidoreductase (isomerizing) (EC 1.1.1.86), encoded by ilvC [AWM76_RS09950].
- H2O + Acetyl-CoA + 3-Methyl-2-oxobutanoate => CoA + H+ + 2-Isopropylmalate in the cytosol. acetyl-CoA:3-methyl-2-oxobutanoate C-acetyltransferase (thioester-hydrolysing, carboxymethyl-forming) (EC 2.3.3.13, 4.1.3.12), no gene assigned.
- 2,3-Dihydroxy-3-methylvalerate => H2O + 3MOP in the cytosol. (R)-2,3-Dihydroxy-3-methylpentanoate hydro-lyase (EC 4.2.1.9), no gene assigned.